De Novo Triacylglycerol Biosynthesis TG(20:3(5Z,8Z,11Z)/20:5(5Z,8Z,11Z,14Z,17Z)/24:1(15Z)) (SMP0067903, PW068913)

Organism: Mus musculus
Category: Metabolic

Reactions and transport
1. NADH + Dihydroxyacetone phosphate + Hydrogen Ion => NAD + Glycerol 3-phosphate; enzyme: Glycerol-3-phosphate dehydrogenase [NAD(+)], cytoplasmic (Gpd1)
2. Meadoyl-CoA + Glycerol 3-phosphate => Coenzyme A + LPA(20:3(5Z,8Z,11Z)/0:0); enzyme: Glycerol-3-phosphate acyltransferase 1, mitochondrial (Gpam)
3. Transport: LPA(20:3(5Z,8Z,11Z)/0:0) [Mitochondrial Outer Membrane] => LPA(20:3(5Z,8Z,11Z)/0:0) [Endoplasmic Reticulum Membrane]
4. Eicosapentaenoyl-CoA + LPA(20:3(5Z,8Z,11Z)/0:0) => Coenzyme A + PA(20:3(5Z,8Z,11Z)/20:5(5Z,8Z,11Z,14Z,17Z)); enzyme: 1-acyl-sn-glycerol-3-phosphate acyltransferase beta (Agpat2)
5. Water + PA(20:3(5Z,8Z,11Z)/20:5(5Z,8Z,11Z,14Z,17Z)) => DG(20:3(5Z,8Z,11Z)/20:5(5Z,8Z,11Z,14Z,17Z)/0:0) + Phosphate; enzyme: Phosphatidate phosphatase LPIN1 (Lpin1)
6. Nervonoyl-CoA + DG(20:3(5Z,8Z,11Z)/20:5(5Z,8Z,11Z,14Z,17Z)/0:0) => Coenzyme A + TG(20:3(5Z,8Z,11Z)/20:5(5Z,8Z,11Z,14Z,17Z)/24:1(15Z)); enzyme: Diacylglycerol O-acyltransferase 1 (Dgat1)

Linked pathways
Glycolysis via Dihydroxyacetone phosphate

Proteins
Diacylglycerol O-acyltransferase 1 (Dgat1, Q9Z2A7); Glycerol-3-phosphate acyltransferase 1, mitochondrial (Gpam, Q61586); Phosphatidate phosphatase LPIN1 (Lpin1, Q91ZP3); 1-acyl-sn-glycerol-3-phosphate acyltransferase beta (Agpat2, Q8K3K7); Glycerol-3-phosphate dehydrogenase [NAD(+)], cytoplasmic (Gpd1, P13707)

Metabolites
Coenzyme A; DG(20:3(5Z,8Z,11Z)/20:5(5Z,8Z,11Z,14Z,17Z)/0:0); Dihydroxyacetone phosphate; Eicosapentaenoyl-CoA; Glycerol 3-phosphate; Hydrogen Ion; LPA(20:3(5Z,8Z,11Z)/0:0); Meadoyl-CoA; NAD; NADH; Nervonoyl-CoA; PA(20:3(5Z,8Z,11Z)/20:5(5Z,8Z,11Z,14Z,17Z)); Phosphate; TG(20:3(5Z,8Z,11Z)/20:5(5Z,8Z,11Z,14Z,17Z)/24:1(15Z)); Water

Description
A triglyceride (TG, triacylglycerol, TAG, or triacylglyceride) is an ester derived from glycerol and three fatty acids. Triglycerides are the main constituents of body fat in humans and other animals, as well as vegetable fat. They are also present in the blood to enable the bidirectional transference of adipose fat and blood glucose from the liver, and are a major component of human skin oils (Wikipedia). De novo biosynthesis of triglycerides is also known as the phosphatidic acid pathway, and it is mainly associated with the liver and adipose tissue. All membrane-localized enzymes are coloured dark green in the image. First, dihydroxyacetone phosphate (or glycerone phosphate) from glycolysis is used by the cytosolic enzyme glycerol-3-phosphate dehydrogenase [NAD(+)] to synthesize sn-glycerol 3-phosphate. Second, the mitochondrial outer membrane enzyme glycerol-3-phosphate acyltransferase esterifies an acyl-group to the sn-1 position of sn-glycerol 3-phosphate to form 1-acyl-sn-glycerol 3-phosphate (lysophosphatidic acid or LPA). The next three steps are localized to the endoplasmic reticulum membrane. The enzyme 1-acyl-sn-glycerol-3-phosphate acyltransferase converts LPA into phosphatidic acid (1,2-diacyl-sn-glycerol 3-phosphate) by esterifying an acyl-group to the sn-2 position of the glycerol backbone. Next, magnesium-dependent phosphatidate phosphatase catalyzes the conversion of phosphatidic acid into diacylglycerol. Last, the enzyme diacylglycerol O-acyltransferase synthesizes triacylglycerol from diacylglycerol and a fatty acyl-CoA.